AGORA2 Blautia nov ERR2230067: Phenylalanine metabolism
Organism: Blautia nov ERR2230067
10 reactions and 14 genes.

1. 3-deoxy-D-arabino-heptulosonate 7-phosphate synthetase (DDPA), EC 4.1.2.15
   D-Erythrose 4-phosphate + H2O + Phosphoenolpyruvate → 2-Dehydro-3-deoxy-D-arabino-heptonate 7-phosphate + phosphate  (cytosol)
   Genes: unknown genes and (ERR2230067.contigs.RAST.CDS.272 or ERR2230067.contigs.RAST.CDS.1436)

2. 3-dehydroquinate synthase (DHQS), EC 4.2.3.4
   2-Dehydro-3-deoxy-D-arabino-heptonate 7-phosphate → 3-Dehydroquinate + phosphate  (cytosol)
   Genes: ERR2230067.contigs.RAST.CDS.1805

3. 3-dehydroquinate dehydratase, irreversible (DHQTi), EC 4.2.1.10
   3-Dehydroquinate → 3-Dehydroshikimate + H2O  (cytosol)
   Genes: ERR2230067.contigs.RAST.CDS.2976

4. shikimate dehydrogenase (SHK3Dr), EC 1.1.1.25
   3-Dehydroshikimate + H+ + NADPH ⇌ NADP+ + Shikimate  (cytosol)
   Genes: ERR2230067.contigs.RAST.CDS.2972 or ERR2230067.contigs.RAST.CDS.2970

5. shikimate kinase (SHKK), EC 2.7.1.71
   ATP + Shikimate → ADP + H+ + Shikimate 5-phosphate  (cytosol)
   Genes: ERR2230067.contigs.RAST.CDS.2988 or ERR2230067.contigs.RAST.CDS.451 or ERR2230067.contigs.RAST.CDS.3209

6. 3-phosphoshikimate 1-carboxyvinyltransferase (PSCVT), EC 2.5.1.19
   Phosphoenolpyruvate + Shikimate 5-phosphate ⇌ 5-O-(1-Carboxyvinyl)-3-phosphoshikimate + phosphate  (cytosol)
   Genes: ERR2230067.contigs.RAST.CDS.2432

7. chorismate synthase (CHORS), EC 4.2.3.5
   5-O-(1-Carboxyvinyl)-3-phosphoshikimate → chorismate + phosphate  (cytosol)
   Genes: ERR2230067.contigs.RAST.CDS.3080

8. L-arogenate:2-oxoglutarate aminotransferase (LARGNAT), EC 2.6.1.57
   L-Arogenate + Oxaloacetate ⇌ L-aspartate + Prephenate  (cytosol)
   Genes: ERR2230067.contigs.RAST.CDS.1635

9. prephenate dehydratase (PPNDH), EC 4.2.1.51
   H+ + Prephenate → CO2 + H2O + keto-phenylpyruvate  (cytosol)
   Genes: ERR2230067.contigs.RAST.CDS.835

10. Phenylalanine Transaminase (PHETA1), EC 2.6.1.1, 2.6.1.42, 2.6.1.5, 2.6.1.57, 2.6.1.58, 2.6.1.9
   2-Oxoglutarate + L-phenylalanine ⇌ L-glutamate + keto-phenylpyruvate  (cytosol)
   Genes: ERR2230067.contigs.RAST.CDS.1635 or (unknown gene and ERR2230067.contigs.RAST.CDS.3006)

Genes: ERR2230067.contigs.RAST.CDS.3080, ERR2230067.contigs.RAST.CDS.272, ERR2230067.contigs.RAST.CDS.1436, ERR2230067.contigs.RAST.CDS.1805, ERR2230067.contigs.RAST.CDS.2976, ERR2230067.contigs.RAST.CDS.1635, ERR2230067.contigs.RAST.CDS.3006, ERR2230067.contigs.RAST.CDS.835, ERR2230067.contigs.RAST.CDS.2432, ERR2230067.contigs.RAST.CDS.2972, ERR2230067.contigs.RAST.CDS.2970, ERR2230067.contigs.RAST.CDS.2988, ERR2230067.contigs.RAST.CDS.451, ERR2230067.contigs.RAST.CDS.3209